iMM904 (cselig/COBRApy_tools): Transport  Golgi Apparatus
Organism: Saccharomyces cerevisiae S288C
6 reactions and 2 genes.

- CO2 [cytosol] <-> CO2 [Golgi_Apparatus]. CO2 Golgi transport, no gene assigned.
- GDP D mannose [cytosol] + GMP [Golgi_Apparatus] -> GMP [cytosol] + GDP D mannose [Golgi_Apparatus]. GDP mannose antiport (EC 2.4.1.83), encoded by VRG4.
- H [cytosol] + GDP [Golgi_Apparatus] <-> GDP [cytosol] + H [Golgi_Apparatus]. GDP Golgi transport via proton anitport, no gene assigned.
- phosphatidylethanolamine yeast specific [cytosol] <-> phosphatidylethanolamine yeast specific [Golgi_Apparatus]. phosphatidylethanolamine Golgi transport yeast specific, no gene assigned.
- phosphatidylserine yeast specific [cytosol] <-> phosphatidylserine yeast specific [Golgi_Apparatus]. phosphatidylserine Golgi transport yeast specific, no gene assigned.
- UDPgalactose [cytosol] -> UDPgalactose [Golgi_Apparatus]. UDPgalactose transport Golgi apparatus, encoded by HUT1.